reduced_model_S2 (LewisLabUCSD/iCHO3K): BLOOD GROUP SYNTHESIS
Organism: an organism or community that the file does not name
9 reactions and 12 genes.

1. UDP-GlcNAc:betaGal beta-1,3-N-acetylglucosaminyltransferase 5
   udp-n-acetyl-d-glucosamine + galactosyl glucosyl ceramide → H+ + udp c9h11n2o12p2 + n-acetyl-beta-d-glucosaminyl-(1->3)-beta-d-galactosyl-(1->4)-beta-d-glucosylceramide  (Golgi apparatus)
   Genes: B3gnt5

2. UDP-GlcNAc:betaGal beta-1,3-N-acetylglucosaminyltransferase 3, Golgi apparatus
   udpgalactose + n-acetyl-beta-d-glucosaminyl-(1->3)-beta-d-galactosyl-(1->4)-beta-d-glucosylceramide → H+ + udp c9h11n2o12p2 + lactoneotetraosylceramide  (Golgi apparatus)
   Genes: B4galt1 or B4galt2 or B4galt3 or B4galt4 or B3gnt3

3. UDP-GlcNAc:betaGal beta-1,3-N-acetylglucosaminyltransferase 1
   lactoneotetraosylceramide + udp-n-acetyl-d-glucosamine → H+ + udp c9h11n2o12p2 + nlc5cer  (Golgi apparatus)
   Genes: B3gnt2 or B3gnt4 or B3gnt3

4. UDP-GlcNAc:betaGal beta-1,3-N-acetylglucosaminyltransferase 3, Golgi apparatus
   udpgalactose + nlc5cer → H+ + udp c9h11n2o12p2 + nLc6Cer  (Golgi apparatus)
   Genes: B4galt1 or B4galt3 or B4galt4 or B3gnt3

5. UDP-GlcNAc:betaGal beta-1,3-N-acetylglucosaminyltransferase 1
   udp-n-acetyl-d-glucosamine + nLc6Cer → H+ + udp c9h11n2o12p2 + nlc7cer  (Golgi apparatus)
   Genes: B3gnt2

6. UDP-GlcNAc:betaGal beta-1,3-N-acetylglucosaminyltransferase 3, Golgi apparatus
   udpgalactose + nlc7cer → H+ + udp c9h11n2o12p2 + (Gal)4 (Glc)1 (GlcNAc)3 (Cer)1  (Golgi apparatus)
   Genes: B3galt1 or B3galt2 or B3galt5 or B3gnt3

7. Alpha-(1,3)-fucosyltransferase
   (Gal)4 (Glc)1 (GlcNAc)3 (Cer)1 + gdp-l-fucose → H+ + gdp c10h12n5o11p2 + (gal)4 (glc)1 (glcnac)3 (lfuc)1 (cer)1  (Golgi apparatus)
   Genes: Fut9

8. Alpha-(1,3)-fucosyltransferase
   gdp-l-fucose + (gal)4 (glc)1 (glcnac)3 (lfuc)1 (cer)1 → H+ + gdp c10h12n5o11p2 + (gal)4 (glc)1 (glcnac)3 (lfuc)2 (cer)1 (13-14)  (Golgi apparatus)
   Genes: Fut9

9. Alpha-(1,3)-fucosyltransferase
   gdp-l-fucose + (gal)4 (glc)1 (glcnac)3 (lfuc)2 (cer)1 (13-14) → H+ + gdp c10h12n5o11p2 + (gal)4 (glc)1 (glcnac)3 (lfuc)3 (cer)1 (13 - 14)  (Golgi apparatus)
   Genes: Fut9